# Degradation of aromatic compounds - Lactococcus cremoris subsp. cremoris KW2
KEGG pathway llw01220
Organism: Lactococcus cremoris subsp. cremoris KW2 (Prokaryotes > Bacteria > Bacilli > Lactococcus)
The steps and any description are KEGG's general ones. This genome's genes are matched to them by orthology.
Class: Pathway map

[Reactions]
* Catechol => 2-Hydroxymuconate semialdehyde. Catechol + Oxygen <=> 2-Hydroxymuconate semialdehyde (R00816, EC 1.13.11.2). Catalysed by catechol 2,3-dioxygenase: kw2_0880.
* 2-Hydroxymuconate <=> gamma-Oxalocrotonate (R03966, EC 5.3.2.6). Catalysed by 4-oxalocrotonate tautomerase: kw2_0540.
* Acetaldehyde => Acetyl-CoA. Acetaldehyde + CoA + NAD+ <=> Acetyl-CoA + NADH + H+ (R00228, EC 1.2.1.10). Catalysed by acetaldehyde dehydrogenase / alcohol dehydrogenase: kw2_2214.
* 4-Methylcatechol => 2-Hydroxy-5-methyl-cis,cis-muconic semialdehyde. 4-Methylcatechol + Oxygen <=> 2-Hydroxy-5-methyl-cis,cis-muconic semialdehyde (R05295, EC 1.13.11.2). Catalysed by catechol 2,3-dioxygenase: kw2_0880.
* 2-Hydroxy-5-methyl-cis,cis-muconate <=> 2-Oxo-5-methyl-cis-muconate (R05389, EC 5.3.2.6). Catalysed by 4-oxalocrotonate tautomerase: kw2_0540.
* 2-Carboxy-2,5-dihydro-5-oxofuran-2-acetate => 2-Oxo-2,3-dihydrofuran-5-acetate. 2-Carboxy-2,5-dihydro-5-oxofuran-2-acetate <=> 2-Oxo-2,3-dihydrofuran-5-acetate + CO2 (R03470, EC 4.1.1.44). Catalysed by 4-carboxymuconolactone decarboxylase: kw2_1496, kw2_2033.
* 2,3-Dihydroxytoluene => 2-Hydroxy-6-keto-2,4-heptadienoate. 2,3-Dihydroxytoluene + Oxygen <=> 2-Hydroxy-6-keto-2,4-heptadienoate (R04089, EC 1.13.11.2). Catalysed by catechol 2,3-dioxygenase: kw2_0880.
* 3-Vinylcatechol => 2-Hydroxy-6-oxoocta-2,4,7-trienoate. 3-Vinylcatechol + Oxygen <=> 2-Hydroxy-6-oxoocta-2,4,7-trienoate (R05404, EC 1.13.11.2). Catalysed by catechol 2,3-dioxygenase: kw2_0880.
* 1-Hydroxymethylnaphthalene => 1-Naphthaldehyde. 1-Hydroxymethylnaphthalene + NAD+ <=> 1-Naphthaldehyde + NADH + H+ (R06917, EC 1.1.1.1). Catalysed by acetaldehyde dehydrogenase / alcohol dehydrogenase: kw2_2214; alcohol dehydrogenase, propanol-preferring: kw2_1862.
* (2-Naphthyl)methanol => 2-Naphthaldehyde. (2-Naphthyl)methanol + NAD+ <=> 2-Naphthaldehyde + NADH + H+ (R06927, EC 1.1.1.1). Catalysed by acetaldehyde dehydrogenase / alcohol dehydrogenase: kw2_2214; alcohol dehydrogenase, propanol-preferring: kw2_1862.
